Cardiolipin Biosynthesis CL(8:0/14:0/14:0/16:0) (SMP0674108)

Organism: Rattus norvegicus
Category: Metabolite Pathway / Metabolic
Propagated by homology from SMP0230135

Description
Cardiolipin (CL) is an important component of the inner mitochondrial membrane where it constitutes about 20% of the total lipid composition. It is essential for the optimal function of numerous enzymes that are involved in mitochondrial energy metabolism (Wikipedia). Cardiolipin biosynthesis occurs mainly in the mitochondria, but there also exists an alternative synthesis route for CDP-diacylglycerol that takes place in the endoplasmic reticulum. This second route may supplement this pathway. All membrane-localized enzymes are coloured dark green in the image. First, dihydroxyacetone phosphate (or glycerone phosphate) from glycolysis is used by the cytosolic enzyme glycerol-3-phosphate dehydrogenase [NAD(+)] to synthesize sn-glycerol 3-phosphate. Second, the mitochondrial outer membrane enzyme glycerol-3-phosphate acyltransferase esterifies an acyl-group to the sn-1 position of sn-glycerol 3-phosphate to form 1-acyl-sn-glycerol 3-phosphate (lysophosphatidic acid or LPA). Third, the enzyme 1-acyl-sn-glycerol-3-phosphate acyltransferase converts LPA into phosphatidic acid (PA or 1,2-diacyl-sn-glycerol 3-phosphate) by esterifying an acyl-group to the sn-2 position of the glycerol backbone. PA is then transferred to the inner mitochondrial membrane to continue cardiolipin synthesis. Fourth, magnesium-dependent phosphatidate cytidylyltransferase catalyzes the conversion of PA into CDP-diacylglycerol. Fifth, CDP-diacylglycerol--glycerol-3-phosphate 3-phosphatidyltransferase synthesizes phosphatidylglycerophosphate (PGP). Sixth, phosphatidylglycerophosphatase and protein-tyrosine phosphatase dephosphorylates PGP to form phosphatidylglycerol (PG). Last, cardiolipin synthase catalyzes the synthesis of cardiolipin by transferring a phosphatidyl group from a second CDP-diacylglycerol to PG. It requires a divalent metal cation cofactor.

References
PMID 15057822, PMID 22673903, PMID 15489334, PMID 15632090